Glycine and Serine Metabolism in an organism or community that the file does not name
Subsystem of SRR9205598.asm1 (Gibbons-Lab/2021_microbiome_course_data), a genome-scale metabolic model of an organism or community that the file does not name. It holds 15 reactions and 20 genes.
The model file names no subsystems; reactions are grouped by the subsystem or pathway that their identifiers have in BiGG, VMH, KEGG or MetaCyc, so a group may be only a fragment of its pathway.

1. (S)-alpha-hydroxyglutarate dehydrogenase, EC 1.1.1.272, 1.1.1.399
   (S)-2-Hydroxyglutarate + Nicotinamide adenine dinucleotide ⇌ 2-Oxoglutarate + H+ + Nicotinamide adenine dinucleotide - reduced  (cytosol)
   Genes: k141_155_89

2. D-serine dehydrogenase
   Nicotinamide adenine dinucleotide phosphate + D-Serine ⇌ 2-Aminomalonate semialdehyde + H+ + Nicotinamide adenine dinucleotide phosphate - reduced  (cytosol)
   Genes: k141_39_106

3. L-serine dehydrogenase, EC 1.1.1.276
   Nicotinamide adenine dinucleotide phosphate + L-Serine ⇌ 2-Aminomalonate semialdehyde + H+ + Nicotinamide adenine dinucleotide phosphate - reduced  (cytosol)
   Genes: k141_39_106

4. Glycerate kinase, EC 2.7.1.165, 2.7.1.31
   ATP + (R)-Glycerate → D-Glycerate 2-phosphate + ADP + H+  (cytosol)
   Genes: k141_108_51

5. Homoserine dehydrogenase  NADH   irreversible, EC 1.1.1.3
   L-Aspartate 4-semialdehyde + H+ + Nicotinamide adenine dinucleotide - reduced → L-Homoserine + Nicotinamide adenine dinucleotide  (cytosol)
   Genes: k141_76_22

6. Phosphoglycerate dehydrogenase, EC 1.1.1.95
   3-Phospho-D-glycerate + Nicotinamide adenine dinucleotide → 3-Phosphohydroxypyruvate + H+ + Nicotinamide adenine dinucleotide - reduced  (cytosol)
   Genes: k141_117_187 or k141_155_141 or k141_155_89 or k141_86_28 or (k141_155_89 and k141_86_28)

7. Phosphoserine transaminase, EC 2.6.1.52
   3-Phosphohydroxypyruvate + L-Glutamate → 2-Oxoglutarate + O-Phospho-L-serine  (cytosol)
   Genes: k141_127_45 or k141_155_140

8. Phosphoserine phosphatase (L-serine), EC 3.1.3.3
   H2O + O-Phospho-L-serine → Phosphate + L-Serine  (cytosol)
   Genes: k141_93_17

9. Glycine hydroxymethyltransferase, reversible, EC 2.1.2.1
   L-Serine + 5,6,7,8-Tetrahydrofolate ⇌ Glycine + H2O + 5,10-Methylenetetrahydrofolate  (cytosol)
   Genes: k141_160_40

10. Glycine C-acetyltransferase, EC 2.3.1.29, 2.3.1.37
   Acetyl-CoA + Glycine ⇌ L-2-Amino-3-oxobutanoate + Coenzyme A  (cytosol)
   Genes: k141_50_19

11. L-serine deaminase, EC 4.3.1.15, 4.3.1.17, 4.3.1.19
   L-Serine → Ammonium + Pyruvate  (cytosol)
   Genes: k141_113_29 or k141_117_75

12. Phospho-L-serine phosphatase (periplasmic), EC 3.1.3.3
   H2O + O-Phospho-L-serine → Phosphate + L-Serine  (periplasm)
   Genes: k141_100_62

13. Sarcosine oxidase, EC 1.5.3.1
   H2O + O2 + Sarcosine → Formaldehyde + Glycine + Hydrogen peroxide  (cytosol)
   Genes: k141_15_74

14. D-serine deaminase, EC 4.3.1.18
   D-Serine → Ammonium + Pyruvate  (cytosol)
   Genes: k141_113_29

15. L-threonine dehydrogenase, EC 1.1.1.103
   Nicotinamide adenine dinucleotide + L-Threonine → L-2-Amino-3-oxobutanoate + H+ + Nicotinamide adenine dinucleotide - reduced  (cytosol)
   Genes: k141_125_206 or k141_15_70 or k141_47_179 or k141_50_20